One subsystem of Gut microbiome atlas model msp_0075, a genome-scale metabolic model of Lachnospiraceae bacterium GAM79 / [Clostridium] sp. CAG:91 & sp. 2789STDY5834873 (metagenomic species pangenome msp_0075): 35 reactions.
The model file names no subsystems; reactions are grouped by the subsystem or pathway that their identifiers have in BiGG, VMH, KEGG or MetaCyc, so a group may be only a fragment of its pathway.

reaction | equation | compartment | EC | gene rule | PMID
serine O-acetyltransferase | Acetyl-CoA + L-Serine -> CoA + O-Acetyl-L-serine | cytosol | 2.3.1.30 | - | -
O3-Acetyl-L-serine acetate-lyase (adding hydrogen sulfide) | H2S + O-Acetyl-L-serine -> Acetate + H+ + L-Cysteine | cytosol | 2.5.1.47, 2.5.1.65, 4.2.99.8 | - | -
O-Acetyl-L-homoserine succinate-lyase (adding cysteine) | L-Cysteine + O-Acetyl-L-homoserine <-> Acetate + Cystathionine | cytosol | 2.5.1.49, 4.2.99.9 | - | -
L-Cysteine L-homocysteine-lyase (deaminating) | H2O + L-Cysteine -> NH3 + Pyruvate + H2S | cytosol | 4.1.99.1, 4.4.1.1, 4.4.1.8 | - | -
L-Cystine Lysteine-lyase (deaminating) | H2O + L-Cystine <-> NH3 + Pyruvate + Thiocysteine | cytosol | 4.4.1.1, 4.4.1.8 | - | -
O-Acetyl-L-homoserine acetate-lyase (adding methanethiol) | H2S + O-Acetyl-L-homoserine -> Acetate + H+ + Homocysteine | cytosol | 2.5.1.49, 4.2.99.8, 4.2.99.10 | - | -
S-Adenosyl-L-methionine:L-homocysteine S-methyltransferase | S-Adenosyl-L-methionine + Homocysteine -> S-Adenosyl-homocysteine + L-Methionine + H+ | cytosol | 2.1.1.10 | - | -
S-Adenosyl-L-homocysteine homocysteinylribohydrolase | H2O + S-Adenosyl-homocysteine <-> Adenine + S-Ribosylhomocysteine | cytosol | 3.2.2.9 | - | -
Methylthioadenosine methylthioribohydrolase | H2O + 5-Methylthioadenosine <-> Adenine + 5-Methylthio-D-ribose | cytosol | 3.2.2.16, 3.2.2.9 | - | -
5'-Methylthioadenosine:orthophosphate | Phosphate + H+ + 5-Methylthioadenosine <-> Adenine + methylthioribose-1-phosphate | cytosol | 2.4.2.28 | - | -
5-Methylthio-5-deoxy-D-ribose-1-phosphate ketol-isomerase | methylthioribose-1-phosphate <-> methylthioribulose-1-phosphate | cytosol | 5.3.1.23 | - | -
S-Methyl-5-thio-D-ribulose-1-phosphate hydro-lyase | methylthioribulose-1-phosphate -> H2O + 2,3-diketo5-methylthio-1-phosphopentane | cytosol | 4.2.1.109 | - | -
2,3-diketo-5-methylthiopentyl-1-phosphate enolase | 2,3-diketo5-methylthio-1-phosphopentane <-> H+ + 2-Hydroxy-3-keto-5-methylthiopentenyl-1-phosphate | cytosol | 3.1.3.77 | - | -
2-hydroxy-3-keto-5-methylthiopentenyl-1-phosphate phophatase | H2O + 2-Hydroxy-3-keto-5-methylthiopentenyl-1-phosphate -> Phosphate + H+ + 1,2-dihydroxy-3-keto-5-methylthiopentene | cytosol | 3.1.3.77 | - | -
1,2-dihydroxy-5-(methylthio)pent-1-en-3-one:oxygen oxidoreductase | O2 + 1,2-dihydroxy-3-keto-5-methylthiopentene -> Formate + H+ + 4-methylthio 2-oxobutyrate | cytosol | 1.13.11.54 | - | -
2-keto-4-methylthiobutyrate transamination | L-Glutamate + 4-methylthio 2-oxobutyrate <-> 2-Oxoglutarate + L-Methionine | cytosol | 2.6.1.5, 2.6.1.57 | - | -
L-Cysteine:2-oxoglutarate aminotransferase | 2-Oxoglutarate + L-Cysteine <-> L-Glutamate + Mercaptopyruvate | cytosol | 2.6.1.3, 2.6.1.1 | - | -
L-Cysteate:2-oxoglutarate aminotransferase | 2-Oxoglutarate + L-Cysteate <-> L-Glutamate + 3-Sulfopyruvate | cytosol | 2.6.1.1 | - | -
3-Sulfino-L-alanine:2-oxoglutarate aminotransferase | L-Glutamate + 3-Sulfinopyruvate -> 2-Oxoglutarate + 3-Sulfinoalanine | cytosol | 2.6.1.1 | - | -
(R)-2-Hydroxyacid:NAD+ oxidoreductase | NADH + H+ + 3-Sulfopyruvate -> NAD + (S)-3-Sulfolactate | cytosol | 1.1.1.272 | - | -
ATP:L-methione S-adenosyltransferase | H2O + ATP + L-Methionine <-> Phosphate + PPi + S-Adenosyl-L-methionine | cytosol | 2.5.1.6 | - | -
S-Adenosyl-L-methionine carboxy-lyase | S-Adenosyl-L-methionine + H+ -> CO2 + S-Adenosylmethioninamine | cytosol | 4.1.1.50 | - | -
S-Adenosylmethioninamine:putrescine 3-aminopropyltransferase | Putrescine + S-Adenosylmethioninamine -> H+ + 5-Methylthioadenosine + Spermidine | cytosol | 2.5.1.16 | - | -
S-Adenosylmethioninamine:putrescine 3-aminopropyltransferase | Spermidine + S-Adenosylmethioninamine -> H+ + 5-Methylthioadenosine + Spermine | cytosol | 2.5.1.16, 2.5.1.22 | - | -
S-Adenosyl-L-methionine:DNA (cytosine-5-)-methyltransferase | S-Adenosyl-L-methionine + DNA cytosine -> S-Adenosyl-homocysteine + H+ + DNA 5-methylcytosine | cytosol | 2.1.1.37 | - | -
5-Methyltetrahydrofolate:L-homocysteine S-methyltransferase | 5-Methyltetrahydrofolate + Homocysteine -> L-Methionine + Tetrahydrofolate | cytosol | 2.1.1.13, 2.1.1.14 | - | -
5-Methyltetrahydropteroyltri-L-glutamate:L-homocysteine | 5-Methyltetrahydropteroyltri-L-glutamate + Homocysteine -> L-Methionine + Tetrahydropteroyltri-L-glutamate | cytosol | 2.1.1.14 | - | -
O-Succinyl-L-homoserine succinate-lyase (adding cysteine) | H2S + O-Succinyl-L-homoserine -> Succinate + H+ + Homocysteine | cytosol | 2.5.1.48, 4.2.99.9, 2.5.1.- | - | -
L-Cysteine:oxygen oxidoreductase | O2 + L-Cysteine -> H+ + 3-Sulfinoalanine | cytosol | 1.13.11.20 | - | -
L-Serine hydro-lyase (deaminating) | L-Serine <-> H2O + Dehydroalanine | cytosol | 4.3.1.17 | - | -
Acetyl-CoA:L-homoserine O-acetyltransferase | Acetyl-CoA + L-Homoserine -> CoA + O-Acetyl-L-homoserine | cytosol | 2.3.1.31 | - | -
O-Acetyl-L-homoserine acetate-lyase (adding methanethiol) | H2S2O3 + O-Acetyl-L-homoserine + trdrd -> Acetate + Sulfite + Homocysteine + trdox | cytosol | 2.5.1.49 | - | -
Succinyl-CoA:L-homoserine O-succinyltransferase | Succinyl-CoA + L-Homoserine -> CoA + O-Succinyl-L-homoserine | cytosol | 2.3.1.46 | - | -
O-Succinyl-L-homoserine succinate-lyase (adding cysteine) | H2O + O-Succinyl-L-homoserine -> NH3 + Succinate + H+ + 2-Oxobutyrate | cytosol | 2.5.1.48, 4.2.99.9 | - | -
L-cysteate bisulfite-lyase (deaminating) | H2O + L-Cysteate -> NH3 + Pyruvate + Sulfite | cytosol | 4.4.1.25 | - | -

Subsystem: Cysteine and methionine metabolism